Pathway: RNA degradation - Mycoplasma capricolum subsp. capripneumoniae 87001
KEGG pathway mcai03018
Organism: Mycoplasma capricolum subsp. capripneumoniae 87001 (Prokaryotes > Bacteria > Mycoplasmatota > Mycoplasma)
The steps and any description are KEGG's general ones. This genome's genes are matched to them by orthology.
Class: Genetic Information Processing > Folding, sorting and degradation

The correct processing, quality control and turnover of cellular RNA molecules are critical to many aspects in the expression of genetic information. In eukaryotes, two major pathways of mRNA decay exist and both pathways are initiated by poly(A) shortening of the mRNA. In the 5' to 3' pathway, this is followed by decapping which then permits the 5' to 3' exonucleolytic degradation of transcripts. In the 3' to 5' pathway, the exosome, a large multisubunit complex, plays a key role. The exosome exists in archaeal cells, too. In bacteria, endoribonuclease E, a key enzyme involved in RNA decay and processing, organizes a protein complex called degradosome. RNase E or R interacts with the phosphate-dependent exoribonuclease polynucleotide phosphorylase, DEAD-box helicases, and additional factors in the RNA-degrading complex.

[Genes]
  MCCG_0271: 6-phosphofructokinase [K00850; EC 2.7.1.11]
  MCCG_0264: enolase [K01689; EC 4.2.1.11]
  MCCG_0451: molecular chaperone DnaK [K04043]
  MCCG_0118: ribonuclease R [K12573; EC 3.1.13.1]
  MCCG_0719: beta-lactamase [K12574; EC 3.1.-.-]
  MCCG_0641: ribonucrease Y [K18682; EC 3.1.-.-]
